O-glycan degradation in Bacteroides vulgatus ERR2221272
Subsystem of AGORA2 Bacteroides vulgatus ERR2221272, a genome-scale metabolic model of Bacteroides vulgatus ERR2221272, version 2.01. It holds 15 reactions.

- F1alpha + H2O => Core 6 + D-Galactose in the periplasm. Beta-galactosidase, mucin-type O-glycans, extracellular, periplasmatic, no gene assigned.
- Core 6 + H2O => Tn antigen + N-acetyl-D-glucosamine in the periplasm. N-acetylglucosaminidase, mucin-type O-glycans, extracellular, periplasmatic, no gene assigned.
- Tn antigen + H2O => protein-linked serine or threonine residue (O-glycosylation site) + N-acetyl-D-galactosamine in the periplasm. N-acetylgalactosaminidase, mucin-type O-glycans, extracellular, periplasmatic, no gene assigned.
- Core 8 + H2O => Tn antigen + D-Galactose in the periplasm. Beta-galactosidase, mucin-type O-glycans, extracellular, periplasmatic, no gene assigned.
- Core 5 + H2O => Tn antigen + N-acetyl-D-galactosamine in the periplasm. N-acetylgalactosaminidase, mucin-type O-glycans, extracellular, periplasmatic, no gene assigned.
- Core 7 + H2O => Tn antigen + N-acetyl-D-galactosamine in the periplasm. N-acetylgalactosaminidase, mucin-type O-glycans, extracellular, periplasmatic, no gene assigned.
- GlcNAc-alpha-1,4-Core 2 + H2O => N-acetyl-D-glucosamine + Core 2 in the periplasm. N-acetylglucosaminidase, mucin-type O-glycans, extracellular, periplasmatic, no gene assigned.
- Core 2 + H2O => T antigen (core 1) + N-acetyl-D-glucosamine in the periplasm. N-acetylglucosaminidase, mucin-type O-glycans, extracellular, periplasmatic, no gene assigned.
- T antigen (core 1) + H2O => Tn antigen + D-Galactose in the periplasm. Beta-galactosidase, mucin-type O-glycans, extracellular, periplasmatic, no gene assigned.
- GlcNAc-alpha-1,4-Core 1 + H2O => T antigen (core 1) + N-acetyl-D-glucosamine in the periplasm. N-acetylglucosaminidase, mucin-type O-glycans, extracellular, periplasmatic, no gene assigned.
- Core 4 + H2O => N-acetyl-D-glucosamine + Core 3 in the periplasm. N-acetylglucosaminidase, mucin-type O-glycans, extracellular, periplasmatic, no gene assigned.
- Core 3 + H2O => Tn antigen + N-acetyl-D-glucosamine in the periplasm. N-acetylglucosaminidase, mucin-type O-glycans, extracellular, periplasmatic, no gene assigned.
- H2O + sialyl-Tn antigen => Tn antigen + N-acetylneuraminate in the periplasm. Sialidase, mucin-type O-glycans, extracellular, periplasmatic, no gene assigned.
- disialyl-T antigen + H2O => N-acetylneuraminate + sialyl-T antigen in the periplasm. Sialidase, mucin-type O-glycans, extracellular, periplasmatic, no gene assigned.
- H2O + sialyl-T antigen => T antigen (core 1) + N-acetylneuraminate in the periplasm. Sialidase, mucin-type O-glycans, extracellular, periplasmatic, no gene assigned.